One subsystem of AGORA2 Staphylococcus aureus M1061, a genome-scale metabolic model of Staphylococcus aureus M1061, version 2.01: 11 reactions and 3 genes.

- ATP + Cobinamide + H+ <=> Adenosyl cobinamide + triphosphate(5-) in the cytosol. Cobinamide adenyltransferase (EC 2.5.1.17), no gene assigned.
- Adenosyl cobinamide + ATP => Adenosyl cobinamide phosphate + ADP + H+ in the cytosol. Adenosyl cobinamide kinase (EC 2.7.1.156), no gene assigned.
- Adenosyl cobinamide phosphate + GTP + H+ => Adenosine-GDP-cobinamide + Diphosphate in the cytosol. Adenosyl cobinamide phosphate guanyltransferase (EC 2.7.1.156), no gene assigned.
- Adenosine-GDP-cobinamide + N1-(alpha-D-ribosyl)-5,6-dimethylbenzimidazole => Adenosylcobalamin + GMP + H+ in the cytosol. Adenosylcobalamin 5-phosphate synthase (EC 3.1.3.73), no gene assigned.
- ATP + Cob(I)alamin + H+ <=> Adenosylcobalamin + triphosphate(5-) in the cytosol. cob(I)alamin adenosyltransferase (EC 2.5.1.17), no gene assigned.
- 2 S-Adenosyl-L-methionine + Coproporphyrinogen III => 2 CO2 + 2 5-Deoxyadenosine + 2 L-methionine + Protoporphyrinogen IX in the cytosol. Oxygen Independent coproporphyrinogen-III oxidase (EC 1.3.99.22), no gene assigned.
- N1-(5-Phospho-alpha-D-ribosyl)-5,6-dimethylbenzimidazole + H2O => phosphate + N1-(alpha-D-ribosyl)-5,6-dimethylbenzimidazole in the cytosol. alpha-ribazole 5-phosphate phosphatase (EC 3.1.3.-), no gene assigned.
- S-Adenosyl-L-methionine + Uroporphyrinogen III <=> S-Adenosyl-L-homocysteine + H+ + Precorrin 1 in the cytosol. S adenosyl L methionine uroporphyrinogen III C methyltransferase, encoded by WUW_RS05225.
- S-Adenosyl-L-methionine + Precorrin 1 <=> S-Adenosyl-L-homocysteine + dihydrosirohydrochlorin in the cytosol. S adenosyl L methionine precorrin 1 C methyltransferase, encoded by WUW_RS05225.
- dihydrosirohydrochlorin + NAD+ => H+ + NADH + sirohydrochlorin in the cytosol. sirohydrochlorin dehydrogenase (NAD) (EC 1.3.1.76, 2.1.1.107), encoded by 1169261.3.234_2.peg or 1169261.3.450_1.peg.
- Fe2+ + sirohydrochlorin => 3 H+ + Siroheme in the cytosol. sirohydrochlorin ferrochelatase (EC 2.1.1.107, 1.3.1.76, 4.99.1.4), no gene assigned.

Genes: WUW_RS05225, 1169261.3.234_2.peg, 1169261.3.450_1.peg

Subsystem: Vitamin B12 metabolism